A KEGG organism pathway
Organism: Lawsonia intracellularis PHE/MN1-00 (Prokaryotes > Bacteria > Thermodesulfobacteriota > Lawsonia)
The steps and any description are KEGG's general ones. This genome's genes are matched to them by orthology.

[Reactions]
* (S)-1-Pyrroline-5-carboxylate <=> L-Proline. L-Proline + NADP+ <=> (S)-1-Pyrroline-5-carboxylate + NADPH + H+ (R01251, EC 1.5.1.2). Catalysed by pyrroline-5-carboxylate reductase: proC (LI1120).
* (S)-1-Pyrroline-5-carboxylate <=> L-Proline. L-Proline + NAD+ <=> (S)-1-Pyrroline-5-carboxylate + NADH + H+ (R01248, EC 1.5.1.2). Catalysed by pyrroline-5-carboxylate reductase: proC.
* L-1-Pyrroline-3-hydroxy-5-carboxylate => Hydroxyproline. Hydroxyproline + NAD+ <=> L-1-Pyrroline-3-hydroxy-5-carboxylate + NADH + H+ (R03291, EC 1.5.1.2). Catalysed by pyrroline-5-carboxylate reductase: proC.
* L-1-Pyrroline-3-hydroxy-5-carboxylate => Hydroxyproline. Hydroxyproline + NADP+ <=> L-1-Pyrroline-3-hydroxy-5-carboxylate + NADPH + H+ (R03293, EC 1.5.1.2). Catalysed by pyrroline-5-carboxylate reductase: proC.
* (4R)-4-Hydroxy-2-oxoglutarate => Glyoxylate + Pyruvate. (4R)-4-Hydroxy-2-oxoglutarate <=> Pyruvate + Glyoxylate (R00471, EC 4.1.3.16). Catalysed by 4-hydroxy-2-oxoglutarate aldolase: dapA (LI0108).

This pathway is Arginine and proline metabolism - Lawsonia intracellularis PHE/MN1-00.
KEGG pathway lip00330
Class: Metabolism > Amino acid metabolism
